Model Exported from COBRA Toolbox (emilpaulitz/PCM): Glutathione metabolism
Organism: Arabidopsis thaliana
8 reactions and 17 genes.

reaction | equation | compartment | EC | gene rule | PMID
R00267: Isocitrate:NADP+ oxidoreductase (decarboxylating) | Nicotinamide adenine dinucleotide phosphate + Isocitrate ⇌ Nicotinamide adenine dinucleotide phosphate - reduced + CO2, carbon dioxide + alpha-Ketoglutarate, 2-Oxoglutarate | chloroplast | 1.1.1.42 | lcl_JACEGQ020000001.1_prot_KAH8519198.1_1165 or lcl_JACEGQ020000001.1_prot_KAH8519199.1_1166 or lcl_JACEGQ020000001.1_prot_KAH8519200.1_1167 or lcl_JACEGQ020000008.1_prot_KAH8501252.1_1672 or lcl_JACEGQ020000008.1_prot_KAH8501253.1_1673 or lcl_JACEGQ020000010.1_prot_KAH8496746.1_1838 or lcl_JACEGQ020000010.1_prot_KAH8496747.1_1840 or lcl_JACEGQ020000017.1_prot_KAH8483058.1_136 | -
R00115: glutathione:NADP+ oxidoreductase | Nicotinamide adenine dinucleotide phosphate - reduced + H+, proton + Glutathione disulfide → Nicotinamide adenine dinucleotide phosphate + 2 Glutathione | chloroplast | 1.8.1.7 | H0E87_026101 | -
R00274: glutathione:hydrogen-peroxide oxidoreductase | Hydrogen peroxide + 2 Glutathione → 2 H2O, water + Glutathione disulfide | chloroplast | 1.11.1.9 | GPX7 [At4g31870] | -
R00899: L-cysteinylglycine dipeptidase | H2O, water + Cys-Gly → Glycine + Cysteine | chloroplast | 3.4.11.1, 3.4.11.2, 3.4.11.23, 3.4.13.- | AT4G30910 [At4g30910] or LAP2 [At4g30920] | -
R00497: gamma-L-glutamyl-L-cysteine:glycine ligase (ADP-forming) | Adenosine 5-triphosphate + Glycine + gamma-L-Glutamyl-L-cysteine → Adenosine 5-diphosphate + Orthophosphate + Glutathione + 2 H+, proton | chloroplast | 6.3.2.3 | GSH2 [At5g27380] | -
R01108: glutathione:dehydroascorbate oxidoreductase | 2 Glutathione + Dehydroascorbate → Ascorbate + Glutathione disulfide | chloroplast | 1.8.5.1 | DHAR3 [At5g16710] | -
R00494: glutathione gamma-glutamylaminopeptidase | H2O, water + Glutathione → Glutamate + Cys-Gly | chloroplast | 3.4.19.13 | unknown gene | -
R00894: L-glutamate:L-cysteine gamma-ligase (ADP-forming) | Adenosine 5-triphosphate + Glutamate + Cysteine → Adenosine 5-diphosphate + Orthophosphate + gamma-L-Glutamyl-L-cysteine | chloroplast | 6.3.2.2 | H0E87_002836 or H0E87_006634 or lcl_JACEGQ020000003.1_prot_KAH8513440.1_1125 | -